One subsystem of AGORA2 Staphylococcus aureus M1275, a genome-scale metabolic model of Staphylococcus aureus M1275, version 2.01: 3 reactions and 4 genes.

reaction | equation | compartment | EC | gene rule | PMID
4-Hydroxy-L-threonine synthase | H2O + O-Phospho-4-hydroxy-L-threonine => 4-Hydroxy-L-threonine + phosphate | cytosol | 4.2.3.1 | WWI_RS10535 | -
Erythronate 4-phosphate (4per) dehydrogenase | 4-Phospho-D-erythronate + NAD+ <=> H+ + NADH + 2-Oxo-3-hydroxy-4-phosphobutanoate | cytosol | 1.1.1.290 | 1169272.3.1674_4.peg | -
Pyridoxine biosynthesis glutamine amidotransferase | Glyceraldehyde 3-phosphate + L-glutamine + D-ribulose 5-phosphate(2-) => L-glutamate + 3 H2O + H+ + phosphate + Pyridoxal 5-phosphate | cytosol | 2.4.2.- | WWI_RS06665 or WWI_RS06660 | -

Subsystem: Vitamin B6 metabolism